Lactobacillus ruminis ATCC 25644 (Tjmoutinho/Lactobacillus): Reactions with no subsystem (part 1 of 3)
Organism: Ligilactobacillus ruminis ATCC 25644
352 reactions and 201 genes.

1. N-Acyl-L-aspartate amidohydrolase, EC 3.5.1.15
   H2O + N-Acyl-L-aspartate <-> L-Aspartate + Carboxylic acid  (cytosol)
   Genes: 525362_._12_._peg_._57

2. aminopeptidase, EC 3.4.13.18
   H2O + gly-asp-L <-> Glycine + L-Aspartate  (cytosol)
   Genes: 525362_._12_._peg_._1945 or 525362_._12_._peg_._457

3. Gly-Phe aminopeptidase, EC 3.4.11.2
   H2O + Gly-Phe <-> Glycine + L-Phenylalanine  (cytosol)
   Genes: 525362_._12_._peg_._1945 or 525362_._12_._peg_._457

4. aminopeptidase, EC 3.4.13.18
   H2O + L-alanylglycine <-> Glycine + L-Alanine  (cytosol)
   Genes: 525362_._12_._peg_._1945 or 525362_._12_._peg_._457

5. Gly-Try aminopeptidase, EC 3.4.11.2
   H2O + Gly-Tyr <-> Glycine + L-Tyrosine  (cytosol)
   Genes: 525362_._12_._peg_._1945 or 525362_._12_._peg_._457

6. aminopeptidase, EC 3.4.13.18
   H2O + Gly-Gln <-> Glycine + L-Glutamine  (cytosol)
   Genes: 525362_._12_._peg_._1945 or 525362_._12_._peg_._457

7. Gly-Cys aminopeptidase, EC 3.4.11.2
   H2O + Gly-Cys <-> Glycine + L-Cysteine  (cytosol)
   Genes: 525362_._12_._peg_._1945 or 525362_._12_._peg_._457

8. methionyl aminopeptidase
   H2O + gly-glu-L <-> L-Glutamate + Glycine  (cytosol)
   Genes: 525362_._12_._peg_._1945 or 525362_._12_._peg_._457

9. 10-Formyltetrahydrofolate:L-glutamate ligase (ADP-forming), EC 6.3.2.12, 6.3.2.17
   ATP + L-Glutamate + 10-Formyltetrahydrofolate -> ADP + Phosphate + H+ + 10-Formyl-THF-L-glutamate  (cytosol)
   Genes: 525362_._12_._peg_._258 and 525362_._12_._peg_._258

10. methionyl aminopeptidase
   H2O + ala-L-glu-L <-> L-Glutamate + L-Alanine  (cytosol)
   Genes: 525362_._12_._peg_._1945 or 525362_._12_._peg_._457

11. 4-Hydroxy-L-glutamate:2-oxoglutarate aminotransferase, EC 2.6.1.23
   2-Oxoglutarate + 4-Hydroxy-L-glutamate <-> L-Glutamate + 4-Hydroxy-2-oxoglutarate  (cytosol)
   Genes: 525362_._12_._peg_._1581 or 525362_._12_._peg_._610

12. ATP:L-glutamate 1-phosphotransferase, EC 2.7.2.13
   ATP + L-Glutamate + H+ <-> ADP + L-Glutamyl 1-phosphate  (cytosol)
   Genes: 525362_._12_._peg_._1909

13. GramPositiveBiomass auto biomass
   41.2914 ATP + 0.00793966 NAD + 0.00793966 NADP + 0.00793966 CoA + 0.00793966 FAD + 0.00793966 Pyridoxal phosphate + 0.00793966 S-Adenosyl-L-methionine + 0.261005 L-Glutamate + 0.00793966 Heme + 0.00793966 Mn2+ + 0.409331 Glycine + 0.00793966 Zn2+ + 0.267561 L-Alanine + 0.0424026 GTP + 0.323695 L-Lysine + 0.148326 L-Aspartate + 0.00793966 GSH + 0.00793966 Sulfate + 0.193398 L-Arginine + 0.0261242 CTP + 0.261005 L-Glutamine + 0.216753 L-Serine + 0.00793966 TPP + 0.00793966 Cu2+ + 0.113498 L-Methionine + 0.0282247 UTP + 0.00793966 Ca2+ + 0.0544956 L-Tryptophan + 0.176189 L-Phenylalanine + 41.257 H+ + 0.11104 L-Tyrosine + 0.056954 L-Cysteine + 0.00793966 Tetrahydrofolate + 0.00793966 Cl- + 0.34746 L-Leucine + 0.0151173 dATP + 0.00793966 Putrescine + 0.0819482 L-Histidine + 0.161028 L-Proline + 0.148326 L-Asparagine + 0.00793966 Co2+ + 0.307716 L-Valine + 0.186842 L-Threonine + 0.00793966 Calomide + 0.00793966 10-Formyltetrahydrofolate + 0.00793966 K+ + 0.00793966 Riboflavin + 0.0117579 dGTP + 0.00793966 Mg + 0.00793966 Spermidine + 0.270429 L-Isoleucine + 0.00793966 5-Methyltetrahydrofolate + 0.0117579 dCTP + 0.0151173 TTP + 0.00793966 Siroheme + 0.00180606 Bactoprenyl diphosphate + 0.00793966 Fe2+ + 0.00793966 fe3 + 0.00180606 tcam + 0.00793966 ACP + 0.00793966 2-Demethylmenaquinone 8 + 0.00793966 Menaquinone 8 + 0.00858713 phosphatidylethanolamine dioctadecanoyl + 0.00858713 Phosphatidylglycerol dioctadecanoyl + 0.00793966 Ubiquinone-8 + 0.00180606 Peptidoglycan polymer (n subunits) + 0.00180606 glycerol teichoic acid (n=45), linked, unsubstituted + 0.00180606 glycerol teichoic acid (n=45), linked, D-ala substituted + 0.00180606 glycerol teichoic acid (n=45), linked, glucose substituted + 0.00858713 Diisoheptadecanoylphosphatidylethanolamine + 0.00858713 Dianteisoheptadecanoylphosphatidylethanolamine + 0.00858713 Diisoheptadecanoylphosphatidylglycerol + 0.00858713 Dianteisoheptadecanoylphosphatidylglycerol + 0.00180606 Stearoyllipoteichoic acid (n=24), linked, unsubstituted + 0.00180606 Isoheptadecanoyllipoteichoic acid (n=24), linked, unsubstituted + 0.00180606 Anteisoheptadecanoyllipoteichoic acid (n=24), linked, unsubstituted + 0.00180606 Stearoyllipoteichoic acid (n=24), linked, glucose substituted + 0.00180606 Isoheptadecanoyllipoteichoic acid (n=24), linked, glucose substituted + 0.00180606 Anteisoheptadecanoyllipoteichoic acid (n=24), linked, glucose substituted + 0.00180606 Stearoyllipoteichoic acid (n=24), linked, N-acetyl-D-glucosamine + 0.00180606 Isoheptadecanoyllipoteichoic acid (n=24), linked, N-acetyl-D-glucosamine + 0.00180606 Anteisoheptadecanoyllipoteichoic acid (n=24), linked, N-acetyl-D-glucosamine + 0.00180606 Stearoyllipoteichoic acid (n=24), linked, D-alanine substituted + 0.00180606 Isoheptadecanoyllipoteichoic acid (n=24), linked, D-alanine substituted + 0.00180606 Anteisoheptadecanoyllipoteichoic acid (n=24), linked, D-alanine substituted + 0.00858713 Stearoylcardiolipin (B. subtilis) + 0.00858713 Isoheptadecanoylcardiolipin (B. subtilis) + 0.00858713 Anteisoheptadecanoylcardiolipin (B. subtilis) + Protein biosynthesis + DNA replication + RNA transcription -> 45.354 H2O + 41.257 ADP + 41.2491 Phosphate + 0.184896 PPi + 0.00793966 Dimethylbenzimidazole + 0.00793966 Cobinamide + Biomass + 0.00793966 apo-ACP + 0.00722423 Peptidoglycan polymer (n-1 subunits)  (cytosol)

14. Peptidoglycan subunit synthesis
   Undecaprenyl-diphospho-N-acetylmuramoyl--N-acetylglucosamine-L-ala-D-glu-meso-2-6-diaminopimeloyl-D-ala-D-ala + Peptidoglycan polymer (n-1 subunits) <-> Bactoprenyl diphosphate + Peptidoglycan polymer (n subunits)  (cytosol)
   Genes: 525362_._12_._peg_._606 or 525362_._12_._peg_._919

15. Teichoic acid (glucose substituted) export, EC 3.6.3.40
   Prenol-45n teichoic acid-glucose substituted + Peptidoglycan polymer (n-1 subunits) -> H+ + Undecaprenylphosphate + glycerol teichoic acid (n=45), linked, glucose substituted  (cytosol)

16. Teichoic acid (unsubstituted) export, EC 3.6.3.40
   Prenol-45n teichoic acid + Peptidoglycan polymer (n-1 subunits) -> H+ + Undecaprenylphosphate + glycerol teichoic acid (n=45), linked, unsubstituted  (cytosol)

17. Teichoic acid (D-alanine substituted) export, EC 3.6.3.40
   Prenol-45n teichoic acid-alanine substituted + Peptidoglycan polymer (n-1 subunits) -> H+ + Undecaprenylphosphate + glycerol teichoic acid (n=45), linked, D-ala substituted  (cytosol)

18. methionyl aminopeptidase
   H2O + ala-L-Thr-L <-> L-Alanine + L-Threonine  (cytosol)
   Genes: 525362_._12_._peg_._1945 or 525362_._12_._peg_._457

19. aminopeptidase, EC 3.4.13.18
   H2O + Ala-Gln <-> L-Alanine + L-Glutamine  (cytosol)
   Genes: 525362_._12_._peg_._1945 or 525362_._12_._peg_._457

20. aminopeptidase, EC 3.4.13.18
   H2O + ala-L-asp-L <-> L-Alanine + L-Aspartate  (cytosol)
   Genes: 525362_._12_._peg_._1945 or 525362_._12_._peg_._457

21. aminopeptidase, EC 3.4.13.18
   H2O + Ala-His <-> L-Alanine + L-Histidine  (cytosol)
   Genes: 525362_._12_._peg_._1945 or 525362_._12_._peg_._457

22. methionyl aminopeptidase
   H2O + H+ + met-L-ala-L <-> L-Alanine + L-Methionine  (cytosol)
   Genes: 525362_._12_._peg_._1945 or 525362_._12_._peg_._457

23. aminopeptidase, EC 3.4.13.18
   H2O + Gly-Met <-> Glycine + L-Methionine  (cytosol)
   Genes: 525362_._12_._peg_._1945 or 525362_._12_._peg_._457

24. Gly-Leu aminopeptidase, EC 3.4.11.2
   H2O + Gly-Leu <-> Glycine + L-Leucine  (cytosol)
   Genes: 525362_._12_._peg_._1945 or 525362_._12_._peg_._457

25. Glycodeoxycholate amidohydrolase, EC 3.5.1.24
   H2O + Glycodeoxycholate <-> Glycine + Deoxycholate  (cytosol)
   Genes: 525362_._12_._peg_._2105 or 525362_._12_._peg_._538

26. methionyl aminopeptidase
   H2O + gly-asn-L <-> Glycine + L-Asparagine  (cytosol)
   Genes: 525362_._12_._peg_._1945 or 525362_._12_._peg_._457

27. Taurodeoxycholate amidohydrolase, EC 3.5.1.24
   H2O + Taurodeoxycholate <-> Taurine + Deoxycholate  (cytosol)
   Genes: 525362_._12_._peg_._2105 or 525362_._12_._peg_._538

28. L-Histidinol:NAD+ oxidoreductase, EC 1.1.1.23
   H2O + 2 NAD + L-Histidinol <-> 2 NADH + 3 H+ + L-Histidine  (cytosol)
   Genes: 525362_._12_._peg_._1929

29. thiazole phosphate synthesis
   ATP + L-Tyrosine + L-Cysteine + 1-deoxy-D-xylulose5-phosphate -> H2O + CO2 + PPi + AMP + L-Alanine + 2 H+ + 4-Methyl-5--2-phosphoethyl-thiazole + 4-Hydroxy-benzylalcohol  (cytosol)
   Genes: 525362_._12_._peg_._411

30. O-Acylcarnitine acylhydrolase, EC 3.1.1.28
   H2O + O-Acylcarnitine <-> Carboxylic acid + H+ + Carnitine  (cytosol)
   Genes: 525362_._12_._peg_._853

31. rxn07056, EC 3.5.1.1, 3.5.1.12, 3.5.1.19
   H2O + Amide <-> NH3 + Carboxylic acid  (cytosol)
   Genes: 525362_._12_._peg_._1089

32. citrate hydroxymutase, EC 4.2.1.3
   Citrate <-> Isocitrate  (cytosol)
   Genes: 525362_._12_._peg_._1998

33. [Acyl-carrier-protein] acetyltransferase
   CoA + Myristoyl-ACP <-> Myristoyl-CoA + ACP  (cytosol)
   Genes: 525362_._12_._peg_._167

34. stearyl-ACP:[acyl-carrier-protein] transferase, EC 2.3.1.3
   CoA + H+ + Octodecanoyl-ACP <-> strcoa + ACP  (cytosol)
   Genes: 525362_._12_._peg_._167

35. 13-methyl-tetra-decanoyl-ACP:[acyl-carrier-protein] transferase, EC 2.3.1.0
   CoA + 2 H+ + 13-methyl-tetra-decanoyl-ACP <-> fa3coa + ACP  (cytosol)
   Genes: 525362_._12_._peg_._167

36. 2-methylbutanoyl-CoA:[acyl-carrier-protein] transferase, EC 2.3.1.0
   2-Methylbutyryl-CoA + ACP <-> CoA + H+ + 2-methylbutyryl-ACP  (cytosol)
   Genes: 525362_._12_._peg_._167

37. 4-methyl-3-oxo-hexanoyl-ACP:malonyl-[acyl-carrier-protein] C-acyltransferase (decarboxylating), EC 2.3.1.0
   Malonyl-acyl-carrierprotein- + 2-methylbutyryl-ACP -> CO2 + ACP + 4-methyl-3-oxo-hexanoyl-ACP  (cytosol)
   Genes: (525362_._12_._peg_._169 or 525362_._12_._peg_._2276) and 525362_._12_._peg_._165

38. 2-methylpropionyl-CoA:[acyl-carrier-protein] transferase, EC 2.3.1.0
   Isobutyryl-CoA + ACP <-> CoA + H+ + isobutyryl-ACP  (cytosol)
   Genes: 525362_._12_._peg_._167

39. 2-methylpropionyl-ACP:malonyl-[acyl-carrier-protein] C-acyltransferase (decarboxylating), EC 2.3.1.0
   Malonyl-acyl-carrierprotein- + isobutyryl-ACP -> CO2 + ACP + 4-methyl-3-oxo-pentanoyl-ACP  (cytosol)
   Genes: (525362_._12_._peg_._169 or 525362_._12_._peg_._2276) and 525362_._12_._peg_._165

40. 14-methyl-hexa-decanoyl-ACP:[acyl-carrier-protein] transferase, EC 2.3.1.0
   CoA + 2 H+ + 14-methyl-hexa-decanoyl-ACP <-> fa12coa + ACP  (cytosol)
   Genes: 525362_._12_._peg_._167

41. anteisoheptadecanoyl-glycerol-3-phosphate O-acyltransferase, EC 2.3.1.15
   Glycerol-3-phosphate + fa12coa -> CoA + 1-anteisoheptadecanoyl-sn-glycerol 3-phosphate  (cytosol)

42. anteisoheptadecanoyl-1-acylglycerol-3-phosphate O-acyltransferase, EC 2.3.1.51
   fa12coa + 1-anteisoheptadecanoyl-sn-glycerol 3-phosphate -> CoA + H+ + 1,2-dianteisoheptadecanoyl-sn-glycerol 3-phosphate  (cytosol)

43. anteisoheptadecanoyl-Diacylglycerol kinase, EC 2.7.1.107
   ATP + 1,2-Dianteisoheptadecanoyl-sn-glycerol <-> ADP + 1,2-dianteisoheptadecanoyl-sn-glycerol 3-phosphate  (cytosol)
   Genes: 525362_._12_._peg_._482

44. anteisoheptadecanoyl-phosphatidate cytidylyltransferase, EC 2.7.7.41
   CTP + 1,2-dianteisoheptadecanoyl-sn-glycerol 3-phosphate <-> PPi + H+ + CDP-1,2-dianteisoheptadecanoylglycerol  (cytosol)
   Genes: 525362_._12_._peg_._533

45. anteisoheptadecanoyl-CDPdiacylglycerol-serine O-phosphatidyltransferase, EC 2.7.8.8
   L-Serine + CDP-1,2-dianteisoheptadecanoylglycerol -> CMP + 2 H+ + Dianteisoheptadecanoylphosphatidylserine  (cytosol)
   Genes: 525362_._12_._peg_._881

46. anteisoheptadecanoyl-phosphatidylserine decarboxylase, EC 4.1.1.65
   2 H+ + Dianteisoheptadecanoylphosphatidylserine <-> CO2 + Dianteisoheptadecanoylphosphatidylethanolamine  (cytosol)
   Genes: 525362_._12_._peg_._880

47. anteisoheptadecanoyl-CDPdiacylglycerol:sn-glycerol-3-phosphate 3-phosphatidyltransferase, EC 2.7.8.5
   Glycerol-3-phosphate + CDP-1,2-dianteisoheptadecanoylglycerol <-> CMP + Dianteisoheptadecanoylphosphatidylglycerophosphate  (cytosol)
   Genes: 525362_._12_._peg_._866

48. anteisoheptadecanoyl-Phosphatidylglycerophosphate phosphohydrolase, EC 3.1.3.27
   H2O + Dianteisoheptadecanoylphosphatidylglycerophosphate -> Phosphate + H+ + Dianteisoheptadecanoylphosphatidylglycerol  (cytosol)
   Genes: 525362_._12_._peg_._2002

49. anteisoheptadecanoyl-cardiolipin synthase
   2 Dianteisoheptadecanoylphosphatidylglycerol -> Glycerol + Anteisoheptadecanoylcardiolipin (B. subtilis)  (cytosol)

50. 12-methyl-tetra-decanoyl-ACP:[acyl-carrier-protein] transferase, EC 2.3.1.0
   CoA + 2 H+ + 12-methyl-tetra-decanoyl-ACP <-> fa4coa + ACP  (cytosol)
   Genes: 525362_._12_._peg_._167

51. 12-methyl-tridecanoyl-ACP:[acyl-carrier-protein] transferase, EC 2.3.1.0
   CoA + 2 H+ + 12-methyl-tridecanoyl-ACP <-> fa1coa + ACP  (cytosol)
   Genes: 525362_._12_._peg_._167

52. 15-methyl-hexa-decanoyl-ACP:[acyl-carrier-protein] transferase, EC 2.3.1.0
   CoA + 2 H+ + 15-methyl-hexa-decanoyl-ACP <-> fa11coa + ACP  (cytosol)
   Genes: 525362_._12_._peg_._167

53. isoheptadecanoyl-1-acylglycerol-3-phosphate O-acyltransferase, EC 2.3.1.51
   fa11coa + 1-isoheptadecanoyl-sn-glycerol 3-phosphate -> CoA + H+ + 1,2-diisoheptadecanoyl-sn-glycerol 3-phosphate  (cytosol)

54. isoheptadecanoyl-Diacylglycerol kinase, EC 2.7.1.107
   ATP + 1,2-Diisoheptadecanoyl-sn-glycerol <-> ADP + 1,2-diisoheptadecanoyl-sn-glycerol 3-phosphate  (cytosol)
   Genes: 525362_._12_._peg_._482

55. isoheptadecanoyl-phosphatidate cytidylyltransferase, EC 2.7.7.41
   CTP + 1,2-diisoheptadecanoyl-sn-glycerol 3-phosphate <-> PPi + H+ + CDP-1,2-diisoheptadecanoylglycerol  (cytosol)
   Genes: 525362_._12_._peg_._533

56. isoheptadecanoyl-CDPdiacylglycerol-serine O-phosphatidyltransferase, EC 2.7.8.8
   L-Serine + CDP-1,2-diisoheptadecanoylglycerol -> CMP + 2 H+ + Diisoheptadecanoylphosphatidylserine  (cytosol)
   Genes: 525362_._12_._peg_._881

57. isoheptadecanoyl-phosphatidylserine decarboxylase, EC 4.1.1.65
   2 H+ + Diisoheptadecanoylphosphatidylserine <-> CO2 + Diisoheptadecanoylphosphatidylethanolamine  (cytosol)
   Genes: 525362_._12_._peg_._880

58. isoheptadecanoyl-CDPdiacylglycerol:sn-glycerol-3-phosphate 3-phosphatidyltransferase, EC 2.7.8.5
   Glycerol-3-phosphate + CDP-1,2-diisoheptadecanoylglycerol <-> CMP + Diisoheptadecanoylphosphatidylglycerophosphate  (cytosol)
   Genes: 525362_._12_._peg_._866

59. isoheptadecanoyl-Phosphatidylglycerophosphate phosphohydrolase, EC 3.1.3.27
   H2O + Diisoheptadecanoylphosphatidylglycerophosphate -> Phosphate + H+ + Diisoheptadecanoylphosphatidylglycerol  (cytosol)
   Genes: 525362_._12_._peg_._2002

60. isoheptadecanoyl-cardiolipin synthase
   2 Diisoheptadecanoylphosphatidylglycerol -> Glycerol + Isoheptadecanoylcardiolipin (B. subtilis)  (cytosol)

61. isoheptadecanoyl-glycerol-3-phosphate O-acyltransferase, EC 2.3.1.15
   Glycerol-3-phosphate + fa11coa -> CoA + 1-isoheptadecanoyl-sn-glycerol 3-phosphate  (cytosol)

62. 14-methyl-pentadecanoyl-ACP:[acyl-carrier-protein] transferase, EC 2.3.1.0
   CoA + 2 H+ + 14-methyl-pentadecanoyl-ACP <-> fa6coa + ACP  (cytosol)
   Genes: 525362_._12_._peg_._167

63. 3-methylbutanoyl-CoA:[acyl-carrier-protein] transferase, EC 2.3.1.0
   Isovaleryl-CoA + ACP <-> CoA + H+ + isovaleryl-ACP  (cytosol)
   Genes: 525362_._12_._peg_._167

64. 3-methylbutanoyl-ACP:malonyl-[acyl-carrier-protein] C-acyltransferase (decarboxylating), EC 2.3.1.0
   Malonyl-acyl-carrierprotein- + isovaleryl-ACP -> CO2 + ACP + 5-methyl-3-oxo-hexanoyl-ACP  (cytosol)
   Genes: (525362_._12_._peg_._169 or 525362_._12_._peg_._2276) and 525362_._12_._peg_._165

65. 5-methyl-3-oxo-hexanoyl-ACP:NADP+ oxidoreductase, EC 1.1.1.0
   NADPH + H+ + 5-methyl-3-oxo-hexanoyl-ACP -> NADP + 5-methyl-3-hydroxy-hexanoyl-ACP  (cytosol)

66. 5-methyl-3-hydroxy-hexanoyl-ACP hydro-lyase, EC 4.2.1.0
   5-methyl-3-hydroxy-hexanoyl-ACP -> H2O + 5-methyl-trans-hex-2-enoyl-ACP  (cytosol)

67. 5-methyl-trans-hex-2-enoyl-ACP:NAD+ oxidoreductase (A-specific), EC 1.3.1.0
   NADH + H+ + 5-methyl-trans-hex-2-enoyl-ACP -> NAD + 5-methyl-hexanoyl-ACP  (cytosol)
   Genes: 525362_._12_._peg_._194

68. 5-methyl-hexanoyl-ACP:malonyl-[acyl-carrier-protein] C-acyltransferase (decarboxylating), EC 2.3.1.0
   Malonyl-acyl-carrierprotein- + 5-methyl-hexanoyl-ACP -> CO2 + ACP + 7-methyl-3-oxo-octanoyl-ACP  (cytosol)
   Genes: (525362_._12_._peg_._169 or 525362_._12_._peg_._2276) and 525362_._12_._peg_._165

69. 7-methyl-3-oxo-octanoyl-ACP:NADP+ oxidoreductase, EC 1.1.1.0
   NADPH + H+ + 7-methyl-3-oxo-octanoyl-ACP -> NADP + 7-methyl-3-hydroxy-octanoyl-ACP  (cytosol)

70. 7-methyl-3-hydroxy-octanoyl-ACP hydro-lyase, EC 4.2.1.0
   7-methyl-3-hydroxy-octanoyl-ACP -> H2O + 7-methyl-trans-oct-2-enoyl-ACP  (cytosol)

71. 7-methyl-trans-oct-2-enoyl-ACP:NAD+ oxidoreductase (A-specific), EC 1.3.1.0
   NADH + H+ + 7-methyl-trans-oct-2-enoyl-ACP -> NAD + 7-methyl-octanoyl-ACP  (cytosol)
   Genes: 525362_._12_._peg_._194

72. 7-methyl-octanoyl-ACP:malonyl-[acyl-carrier-protein] C-acyltransferase (decarboxylating), EC 2.3.1.0
   Malonyl-acyl-carrierprotein- + 7-methyl-octanoyl-ACP -> CO2 + ACP + 9-methyl-3-oxo-decanoyl-ACP  (cytosol)
   Genes: (525362_._12_._peg_._169 or 525362_._12_._peg_._2276) and 525362_._12_._peg_._165

73. 9-methyl-3-oxo-decanoyl-ACP:NADP+ oxidoreductase, EC 1.1.1.0
   NADPH + H+ + 9-methyl-3-oxo-decanoyl-ACP -> NADP + 9-methyl-3-hydroxy-decanoyl-ACP  (cytosol)

74. 9-methyl-3-hydroxy-decanoyl-ACP hydro-lyase, EC 4.2.1.0
   9-methyl-3-hydroxy-decanoyl-ACP -> H2O + 9-methyl-trans-dec-2-enoyl-ACP  (cytosol)

75. 9-methyl-trans-dec-2-enoyl-ACP:NAD+ oxidoreductase (A-specific), EC 1.3.1.0
   NADH + H+ + 9-methyl-trans-dec-2-enoyl-ACP -> NAD + 9-methyl-decanoyl-ACP  (cytosol)
   Genes: 525362_._12_._peg_._194

76. 9-methyl-decanoyl-ACP:malonyl-[acyl-carrier-protein] C-acyltransferase (decarboxylating), EC 2.3.1.0
   Malonyl-acyl-carrierprotein- + 9-methyl-decanoyl-ACP -> CO2 + ACP + 11-methyl-3-oxo-dodecanoyl-ACP  (cytosol)
   Genes: (525362_._12_._peg_._169 or 525362_._12_._peg_._2276) and 525362_._12_._peg_._165

77. 11-methyl-3-oxo-dodecanoyl-ACP:NADP+ oxidoreductase, EC 1.1.1.0
   NADPH + H+ + 11-methyl-3-oxo-dodecanoyl-ACP -> NADP + 11-methyl-3-hydroxy-dodecanoyl-ACP  (cytosol)

78. 11-methyl-3-hydroxy-dodecanoyl-ACP hydro-lyase, EC 4.2.1.0
   11-methyl-3-hydroxy-dodecanoyl-ACP -> H2O + 11-methyl-trans-dodec-2-enoyl-ACP  (cytosol)

79. 11-methyl-trans-dodec-2-enoyl-ACP:NAD+ oxidoreductase (A-specific), EC 1.3.1.0
   NADH + H+ + 11-methyl-trans-dodec-2-enoyl-ACP -> NAD + 11-methyl-dodecanoyl-ACP  (cytosol)
   Genes: 525362_._12_._peg_._194

80. 11-methyl-dodecanoyl-ACP:malonyl-[acyl-carrier-protein] C-acyltransferase (decarboxylating), EC 2.3.1.0
   Malonyl-acyl-carrierprotein- + 11-methyl-dodecanoyl-ACP -> CO2 + ACP + 13-methyl-3-oxo-tetra-decanoyl-ACP  (cytosol)
   Genes: (525362_._12_._peg_._169 or 525362_._12_._peg_._2276) and 525362_._12_._peg_._165

81. 13-methyl-3-oxo-tetra-decanoyl-ACP:NADP+ oxidoreductase, EC 1.1.1.0
   NADPH + H+ + 13-methyl-3-oxo-tetra-decanoyl-ACP -> NADP + 13-methyl-3-hydroxy-tetra-decanoyl-ACP  (cytosol)

82. 13-methyl-3-hydroxy-tetra-decanoyl-ACP hydro-lyase, EC 4.2.1.0
   13-methyl-3-hydroxy-tetra-decanoyl-ACP -> H2O + 13-methyl-trans-tetra-dec-2-enoyl-ACP  (cytosol)

83. 13-methyl-trans-tetra-dec-2-enoyl-ACP:NAD+ oxidoreductase (A-specific), EC 1.3.1.0
   NADH + H+ + 13-methyl-trans-tetra-dec-2-enoyl-ACP -> NAD + 13-methyl-tetra-decanoyl-ACP  (cytosol)
   Genes: 525362_._12_._peg_._194

84. 13-methyl-tetra-decanoyl-ACP:malonyl-[acyl-carrier-protein] C-acyltransferase (decarboxylating), EC 2.3.1.0
   Malonyl-acyl-carrierprotein- + 13-methyl-tetra-decanoyl-ACP -> CO2 + ACP + 15-methyl-3-oxo-hexa-decanoyl-ACP  (cytosol)
   Genes: (525362_._12_._peg_._169 or 525362_._12_._peg_._2276) and 525362_._12_._peg_._165

85. 15-methyl-3-oxo-hexa-decanoyl-ACP:NADP+ oxidoreductase, EC 1.1.1.0
   NADPH + H+ + 15-methyl-3-oxo-hexa-decanoyl-ACP -> NADP + 15-methyl-3-hydroxy-hexa-decanoyl-ACP  (cytosol)

86. 15-methyl-3-hydroxy-hexa-decanoyl-ACP hydro-lyase, EC 4.2.1.0
   15-methyl-3-hydroxy-hexa-decanoyl-ACP -> H2O + 15-methyl-trans-hexa-dec-2-enoyl-ACP  (cytosol)

87. 15-methyl-trans-hexa-dec-2-enoyl-ACP:NAD+ oxidoreductase (A-specific), EC 1.3.1.0
   NADH + H+ + 15-methyl-trans-hexa-dec-2-enoyl-ACP -> NAD + 15-methyl-hexa-decanoyl-ACP  (cytosol)
   Genes: 525362_._12_._peg_._194

88. 4-methyl-3-oxo-hexanoyl-ACP:NADP+ oxidoreductase, EC 1.1.1.0
   NADPH + H+ + 4-methyl-3-oxo-hexanoyl-ACP -> NADP + 4-methyl-3-hydroxy-hexanoyl-ACP  (cytosol)

89. 4-methyl-3-hydroxy-hexanoyl-ACP hydro-lyase, EC 4.2.1.0
   4-methyl-3-hydroxy-hexanoyl-ACP -> H2O + 4-methyl-trans-hex-2-enoyl-ACP  (cytosol)

90. 4-methyl-trans-hex-2-enoyl-ACP:NAD+ oxidoreductase (A-specific), EC 1.3.1.0
   NADH + H+ + 4-methyl-trans-hex-2-enoyl-ACP -> NAD + 4-methyl-hexanoyl-ACP  (cytosol)
   Genes: 525362_._12_._peg_._194

91. 4-methyl-hexanoyl-ACP:malonyl-[acyl-carrier-protein] C-acyltransferase (decarboxylating), EC 2.3.1.0
   Malonyl-acyl-carrierprotein- + 4-methyl-hexanoyl-ACP -> CO2 + ACP + 6-methyl-3-oxo-octanoyl-ACP  (cytosol)
   Genes: (525362_._12_._peg_._169 or 525362_._12_._peg_._2276) and 525362_._12_._peg_._165

92. 6-methyl-3-oxo-octanoyl-ACP:NADP+ oxidoreductase, EC 1.1.1.0
   NADPH + H+ + 6-methyl-3-oxo-octanoyl-ACP -> NADP + 6-methyl-3-hydroxy-octanoyl-ACP  (cytosol)

93. 6-methyl-3-hydroxy-octanoyl-ACP hydro-lyase, EC 4.2.1.0
   6-methyl-3-hydroxy-octanoyl-ACP -> H2O + 6-methyl-trans-oct-2-enoyl-ACP  (cytosol)

94. 6-methyl-trans-oct-2-enoyl-ACP:NAD+ oxidoreductase (A-specific), EC 1.3.1.0
   NADH + H+ + 6-methyl-trans-oct-2-enoyl-ACP -> NAD + 6-methyl-octanoyl-ACP  (cytosol)
   Genes: 525362_._12_._peg_._194

95. 6-methyl-octanoyl-ACP:malonyl-[acyl-carrier-protein] C-acyltransferase (decarboxylating), EC 2.3.1.0
   Malonyl-acyl-carrierprotein- + 6-methyl-octanoyl-ACP -> CO2 + ACP + 8-methyl-3-oxo-decanoyl-ACP  (cytosol)
   Genes: (525362_._12_._peg_._169 or 525362_._12_._peg_._2276) and 525362_._12_._peg_._165

96. 8-methyl-3-oxo-decanoyl-ACP:NADP+ oxidoreductase, EC 1.1.1.0
   NADPH + H+ + 8-methyl-3-oxo-decanoyl-ACP -> NADP + 8-methyl-3-hydroxy-decanoyl-ACP  (cytosol)

97. 8-methyl-3-hydroxy-decanoyl-ACP hydro-lyase, EC 4.2.1.0
   8-methyl-3-hydroxy-decanoyl-ACP -> H2O + 8-methyl-trans-dec-2-enoyl-ACP  (cytosol)

98. 8-methyl-trans-dec-2-enoyl-ACP:NAD+ oxidoreductase (A-specific), EC 1.3.1.0
   NADH + H+ + 8-methyl-trans-dec-2-enoyl-ACP -> NAD + 8-methyl-decanoyl-ACP  (cytosol)
   Genes: 525362_._12_._peg_._194

99. 8-methyl-decanoyl-ACP:malonyl-[acyl-carrier-protein] C-acyltransferase (decarboxylating), EC 2.3.1.0
   Malonyl-acyl-carrierprotein- + 8-methyl-decanoyl-ACP -> CO2 + ACP + 10-methyl-3-oxo-dodecanoyl-ACP  (cytosol)
   Genes: (525362_._12_._peg_._169 or 525362_._12_._peg_._2276) and 525362_._12_._peg_._165

100. 10-methyl-3-oxo-dodecanoyl-ACP:NADP+ oxidoreductase, EC 1.1.1.0
   NADPH + H+ + 10-methyl-3-oxo-dodecanoyl-ACP -> NADP + 10-methyl-3-hydroxy-dodecanoyl-ACP  (cytosol)

101. 10-methyl-3-hydroxy-dodecanoyl-ACP hydro-lyase, EC 4.2.1.0
   10-methyl-3-hydroxy-dodecanoyl-ACP -> H2O + 10-methyl-trans-dodec-2-enoyl-ACP  (cytosol)

102. 10-methyl-trans-dodec-2-enoyl-ACP:NAD+ oxidoreductase (A-specific), EC 1.3.1.0
   NADH + H+ + 10-methyl-trans-dodec-2-enoyl-ACP -> NAD + 10-methyl-dodecanoyl-ACP  (cytosol)
   Genes: 525362_._12_._peg_._194

103. 10-methyl-dodecanoyl-ACP:malonyl-[acyl-carrier-protein] C-acyltransferase (decarboxylating), EC 2.3.1.0
   Malonyl-acyl-carrierprotein- + 10-methyl-dodecanoyl-ACP -> CO2 + ACP + 12-methyl-3-oxo-tetra-decanoyl-ACP  (cytosol)
   Genes: (525362_._12_._peg_._169 or 525362_._12_._peg_._2276) and 525362_._12_._peg_._165

104. 12-methyl-3-oxo-tetra-decanoyl-ACP:NADP+ oxidoreductase, EC 1.1.1.0
   NADPH + H+ + 12-methyl-3-oxo-tetra-decanoyl-ACP -> NADP + 12-methyl-3-hydroxy-tetra-decanoyl-ACP  (cytosol)

105. 12-methyl-3-hydroxy-tetra-decanoyl-ACP hydro-lyase, EC 4.2.1.0
   12-methyl-3-hydroxy-tetra-decanoyl-ACP -> H2O + 12-methyl-trans-tetra-dec-2-enoyl-ACP  (cytosol)

106. 12-methyl-trans-tetra-dec-2-enoyl-ACP:NAD+ oxidoreductase (A-specific), EC 1.3.1.0
   NADH + H+ + 12-methyl-trans-tetra-dec-2-enoyl-ACP -> NAD + 12-methyl-tetra-decanoyl-ACP  (cytosol)
   Genes: 525362_._12_._peg_._194

107. 12-methyl-tetra-decanoyl-ACP:malonyl-[acyl-carrier-protein] C-acyltransferase (decarboxylating), EC 2.3.1.0
   Malonyl-acyl-carrierprotein- + 12-methyl-tetra-decanoyl-ACP -> CO2 + ACP + 14-methyl-3-oxo-hexa-decanoyl-ACP  (cytosol)
   Genes: (525362_._12_._peg_._169 or 525362_._12_._peg_._2276) and 525362_._12_._peg_._165

108. 14-methyl-3-oxo-hexa-decanoyl-ACP:NADP+ oxidoreductase, EC 1.1.1.0
   NADPH + H+ + 14-methyl-3-oxo-hexa-decanoyl-ACP -> NADP + 14-methyl-3-hydroxy-hexa-decanoyl-ACP  (cytosol)

109. 14-methyl-3-hydroxy-hexa-decanoyl-ACP hydro-lyase, EC 4.2.1.0
   14-methyl-3-hydroxy-hexa-decanoyl-ACP -> H2O + 14-methyl-trans-hexa-dec-2-enoyl-ACP  (cytosol)

110. 14-methyl-trans-hexa-dec-2-enoyl-ACP:NAD+ oxidoreductase (A-specific), EC 1.3.1.0
   NADH + H+ + 14-methyl-trans-hexa-dec-2-enoyl-ACP -> NAD + 14-methyl-hexa-decanoyl-ACP  (cytosol)
   Genes: 525362_._12_._peg_._194

111. DNA replication
   -> DNA replication  (cytosol)
   Genes: (525362_._12_._peg_._1878 or 525362_._12_._peg_._1879 or 525362_._12_._peg_._796) and 525362_._12_._peg_._1313 and 525362_._12_._peg_._1314 and 525362_._12_._peg_._1317 and 525362_._12_._peg_._1318 and 525362_._12_._peg_._1320 and 525362_._12_._peg_._1988 and 525362_._12_._peg_._1994 and 525362_._12_._peg_._2110 and 525362_._12_._peg_._294 and 525362_._12_._peg_._305 and 525362_._12_._peg_._306 and 525362_._12_._peg_._318 and 525362_._12_._peg_._334 and 525362_._12_._peg_._385 and 525362_._12_._peg_._548 and 525362_._12_._peg_._560 and 525362_._12_._peg_._561 and 525362_._12_._peg_._758

112. ATP:guanidinoethyyl-methyl-phosphate phosphotransferase, EC 2.7.3.7
   ATP + Guanidinoethyl methyl phosphate <-> ADP + H+ + N'-Phosphoguanidinoethyl methyl phosphate  (cytosol)
   Genes: 525362_._12_._peg_._275

113. ATP:D-ribose-5-phosphate 1-phosphotransferase, EC 2.7.1.18
   ATP + H+ + ribose-5-phosphate <-> ADP + Ribose 1,5-bisphosphate  (cytosol)
   Genes: 525362_._12_._peg_._224

114. Lysophospholipase L1 (2-acylglycerophosphoethanolamine, n-C16:1) (periplasm), EC 3.1.1.5
   H2O + 1-Acyl-sn-glycero-3-phosphoethanolamine hexadec-9-enoyl <-> H+ + Glycerophosphoethanolamine + hexadecenoate  (cytosol)
   Genes: 525362_._12_._peg_._95